One subsystem of 2014_08_21_two_models (marichards/methanococcus), a genome-scale metabolic model of an organism or community that the file does not name: 14 reactions and 10 genes.
The model file names no subsystems; reactions are grouped by the subsystem or pathway that their identifiers have in BiGG, VMH, KEGG or MetaCyc, so a group may be only a fragment of its pathway.

- Acetyl-CoA + H2O + 3-Methyl-2-oxobutanoate => H + CoA + 2-Isopropylmalate in the cytosol. 3-Carboxy-3-hydroxy-4-methylpentanoate 3-methyl-2-oxobutanoate-lyase (EC 2.3.3.13, 4.1.3.12), encoded by mmp1063.
- 2-Isopropylmalate <=> H2O + 2-Isopropylmaleate in the cytosol. 2-Isopropylmalate hydro-lyase (EC 4.2.1.33), encoded by mmp0136 or mmp1149.
- 3-Isopropylmalate <=> H2O + 2-Isopropylmaleate in the cytosol. 3-Isopropylmalate hydro-lyase (EC 4.2.1.33), encoded by mmp1149 and mmp0136.
- 2_3-Dihydroxy-3-methylvalerate => H2O + 3MOP in the cytosol. (R)-2,3-Dihydroxy-3-methylpentanoate hydro-lyase (EC 4.2.1.9), encoded by mmp0318.
- NAD + 3-Isopropylmalate <=> H + NADH + 2-isopropyl-3-oxosuccinate in the cytosol. 3-Isopropylmalate:NAD+ oxidoreductase (EC 1.1.1.85), encoded by mmp0539.
- H + 2-isopropyl-3-oxosuccinate => CO2 + 4MOP in the cytosol. 2-Oxo-4-methyl-3-carboxypentanoate decarboxylation, no gene assigned.
- NADP + 2_3-Dihydroxy-3-methylvalerate <=> H + NADPH + R-3-Hydroxy-3-methyl-2-oxopentanoate in the cytosol. (R)-2,3-Dihydroxy-3-methylpentanoate:NADP+ oxidoreductase (EC 1.1.1.86), encoded by mmp0654.
- 2-Aceto-2-hydroxybutanoate <=> R-3-Hydroxy-3-methyl-2-oxopentanoate in the cytosol. (S)-2-Aceto-2-hydroxybutanoate:NADP+ oxidoreductase (isomerizing) (EC 1.1.1.86, 5.4.99.3), encoded by mmp0654.
- NADP + 2_3-Dihydroxy-isovalerate <=> H + NADPH + 2-Oxo-3-hydroxyisovalerate in the cytosol. (R)-2,3-Dihydroxy-3-methylbutanoate:NADP+ oxidoreductase (EC 1.1.1.86), encoded by mmp0654.
- Acetyl-CoA + H2O + Pyruvate => H + CoA + Citramalate in the cytosol. Citramalate_synthase (EC 2.3.1.182), encoded by mmp1018.
- Citramalate <=> H2O + Citraconate in the cytosol. (R)-2-Methylmalate hydro-lyase (EC 4.2.1.35), encoded by mmp1149.
- H2O + Citraconate <=> D-erythro-3-methylmalate in the cytosol. Isopropylmalate_isomerase, encoded by mmp1480.
- NAD + D-erythro-3-methylmalate <=> CO2 + NADH + 2-Oxobutyrate in the cytosol. Methylmalate_dehydrogenase (EC 1.1.1.85), encoded by mmp0539.
- H + Pyruvate + 2-Oxobutyrate => CO2 + 2-Aceto-2-hydroxybutanoate in the cytosol. 2-aceto-2-hydroxybutanoate synthase (EC 2.2.1.6), encoded by mmp0650 or mmp0651.

Genes: mmp1063, mmp0318, mmp0539, mmp0654, mmp0136, mmp1149, mmp1018, mmp1480, mmp0650, mmp0651

Subsystem: Valine, leucine and isoleucine biosynthesis